Fatty acid degradation in Yarrowia lipolytica CLIB122
Subsystem of blankName (JBiaggi/GECKO), a genome-scale metabolic model of Yarrowia lipolytica CLIB122. It holds 127 reactions and 16 genes.

- 3-oxooctadecanoyl-CoA [peroxisome] + CoA [peroxisome] + 0.808164 prot_Q05493 [cytoplasm] -> acetyl-CoA [peroxisome] + palmitoyl-CoA [peroxisome]. acetyl-CoA C-acyltransferase (palmitoyl-CoA), encoded by YALI0E18568g.
- palmitoyl-CoA [peroxisome] + oxygen [peroxisome] + 0.277813 prot_O74936 [cytoplasm] -> hydrogen peroxide [peroxisome] + hexadec-2-enoyl-CoA [peroxisome]. acyl-CoA oxidase (hexadecanoyl-CoA), encoded by YALI0D24750g.
- decanoyl-CoA [peroxisome] + oxygen [peroxisome] + 1.16639 prot_O74936 [cytoplasm] -> hydrogen peroxide [peroxisome] + trans-dec-2-enoyl-CoA [peroxisome]. acyl-CoA oxidase (decanoyl-CoA), encoded by YALI0D24750g.
- lauroyl-CoA [peroxisome] + oxygen [peroxisome] + 1.19967 prot_O74936 [cytoplasm] -> hydrogen peroxide [peroxisome] + trans-dodec-2-enoyl-CoA [peroxisome]. acyl-CoA oxidase (dodecanoyl-CoA), encoded by YALI0D24750g.
- oxygen [peroxisome] + hexacosanoyl-CoA [peroxisome] + 1.37745 prot_O74936 [cytoplasm] -> hydrogen peroxide [peroxisome] + trans-hexacos-2-enoyl-CoA [peroxisome]. acyl-CoA oxidase (hexacosanoyl-CoA), encoded by YALI0D24750g.
- myristoyl-CoA [peroxisome] + oxygen [peroxisome] + 1.23056 prot_O74936 [cytoplasm] -> hydrogen peroxide [peroxisome] + trans-tetradec-2-enoyl-CoA [peroxisome]. acyl-CoA oxidase (tetradecanoyl-CoA), encoded by YALI0D24750g.
- 21 H+_p+1 + 7 malonyl-CoA + 14 NADPH + acetyl-CoA + 6.42353 prot_P34229 + 5.59487 prot_Q6CE16 -> palmitoyl-CoA + 7 H2O + 14 NADP(+) + 7 CoA + 7 CO2 in the cytoplasm. fatty-acyl-CoA synthase (n-C16:0CoA), encoded by YALI0B15059g and YALI0B19382g.
- 24 H+_p+1 + 8 malonyl-CoA + 16 NADPH + acetyl-CoA + 6.42353 prot_P34229 + 5.59487 prot_Q6CE16 -> stearoyl-CoA + 8 H2O + 16 NADP(+) + 8 CoA + 8 CO2 in the cytoplasm. fatty-acyl-CoA synthase (n-C18:0CoA), encoded by YALI0B15059g and YALI0B19382g.
- ATP [endoplasmic reticulum membrane] + laurate [endoplasmic reticulum membrane] + CoA [endoplasmic reticulum membrane] + 0.824184 prot_Q6C8Q3 [cytoplasm] -> lauroyl-CoA [endoplasmic reticulum membrane] + AMP [endoplasmic reticulum membrane] + diphosphate [endoplasmic reticulum membrane]. fatty-acid--CoA ligase (dodecanoate), ER membrane, encoded by YALI0D17864g.
- ATP [endoplasmic reticulum membrane] + myristate [endoplasmic reticulum membrane] + CoA [endoplasmic reticulum membrane] + 0.824184 prot_Q6C8Q3 [cytoplasm] -> myristoyl-CoA [endoplasmic reticulum membrane] + AMP [endoplasmic reticulum membrane] + diphosphate [endoplasmic reticulum membrane]. fatty-acid--CoA ligase (tetradecanoate), ER membrane, encoded by YALI0D17864g.
- ATP [endoplasmic reticulum membrane] + palmitate [endoplasmic reticulum membrane] + CoA [endoplasmic reticulum membrane] + 0.824184 prot_Q6C8Q3 [cytoplasm] -> palmitoyl-CoA [endoplasmic reticulum membrane] + AMP [endoplasmic reticulum membrane] + diphosphate [endoplasmic reticulum membrane]. fatty-acid--CoA ligase (hexadecanoate), ER membrane, encoded by YALI0D17864g.
- ATP [endoplasmic reticulum membrane] + palmitoleate [endoplasmic reticulum membrane] + CoA [endoplasmic reticulum membrane] + 0.824184 prot_Q6C8Q3 [cytoplasm] -> AMP [endoplasmic reticulum membrane] + palmitoleoyl-CoA [endoplasmic reticulum membrane] + diphosphate [endoplasmic reticulum membrane]. fatty-acid--CoA ligase (hexadecenoate), ER membrane, encoded by YALI0D17864g.
- ATP [endoplasmic reticulum membrane] + stearate [endoplasmic reticulum membrane] + CoA [endoplasmic reticulum membrane] + 0.824184 prot_Q6C8Q3 [cytoplasm] -> stearoyl-CoA [endoplasmic reticulum membrane] + AMP [endoplasmic reticulum membrane] + diphosphate [endoplasmic reticulum membrane]. fatty-acid--CoA ligase (octadecanoate), ER membrane, encoded by YALI0D17864g.
- ATP [endoplasmic reticulum membrane] + oleate [endoplasmic reticulum membrane] + CoA [endoplasmic reticulum membrane] + 0.824184 prot_Q6C8Q3 [cytoplasm] -> AMP [endoplasmic reticulum membrane] + oleoyl-CoA [endoplasmic reticulum membrane] + diphosphate [endoplasmic reticulum membrane]. fatty-acid--CoA ligase (octadecenoate), ER membrane, encoded by YALI0D17864g.
- ATP [lipid particle] + laurate [lipid particle] + CoA [lipid particle] + 0.824184 prot_Q6C8Q3 [cytoplasm] -> AMP [lipid particle] + lauroyl-CoA [lipid particle] + diphosphate [lipid particle]. fatty-acid--CoA ligase (dodecanoate), lipid particle, encoded by YALI0D17864g.
- ATP [lipid particle] + myristate [lipid particle] + CoA [lipid particle] + 0.824184 prot_Q6C8Q3 [cytoplasm] -> AMP [lipid particle] + myristoyl-CoA [lipid particle] + diphosphate [lipid particle]. fatty-acid--CoA ligase (tetradecanoate), lipid particle, encoded by YALI0D17864g.
- ATP [lipid particle] + palmitate [lipid particle] + CoA [lipid particle] + 0.824184 prot_Q6C8Q3 [cytoplasm] -> AMP [lipid particle] + palmitoyl-CoA [lipid particle] + diphosphate [lipid particle]. fatty-acid--CoA ligase (hexadecanoate), lipid particle, encoded by YALI0D17864g.
- ATP [lipid particle] + palmitoleate [lipid particle] + CoA [lipid particle] + 0.824184 prot_Q6C8Q3 [cytoplasm] -> AMP [lipid particle] + palmitoleoyl-CoA [lipid particle] + diphosphate [lipid particle]. fatty-acid--CoA ligase (hexadecenoate), lipid particle, encoded by YALI0D17864g.
- ATP [lipid particle] + stearate [lipid particle] + CoA [lipid particle] + 0.824184 prot_Q6C8Q3 [cytoplasm] -> AMP [lipid particle] + stearoyl-CoA [lipid particle] + diphosphate [lipid particle]. fatty-acid--CoA ligase (octadecanoate), lipid particle, encoded by YALI0D17864g.
- ATP [lipid particle] + oleate [lipid particle] + CoA [lipid particle] + 0.824184 prot_Q6C8Q3 [cytoplasm] -> AMP [lipid particle] + oleoyl-CoA [lipid particle] + diphosphate [lipid particle]. fatty-acid--CoA ligase (octadecenoate), lipid particle, encoded by YALI0D17864g.
- palmitoleate [peroxisome] + CoA [peroxisome] + ATP [peroxisome] + 15.7304 prot_Q6C5Q8 [cytoplasm] -> palmitoleoyl-CoA [peroxisome] + AMP [peroxisome] + diphosphate [peroxisome]. fatty-acid--CoA ligase (hexadecenoate), peroxisome, encoded by YALI0E16016g.
- palmitoleoyl-CoA [peroxisome] + oxygen [peroxisome] + 2.32789 prot_O74935 [cytoplasm] -> trans-2,cis-9-hexadecadienoyl-CoA [peroxisome] + hydrogen peroxide [peroxisome]. acyl-CoA oxidase (palmitoleoyl-CoA), encoded by YALI0F10857g.
- trans-2,cis-9-hexadecadienoyl-CoA [peroxisome] + H2O [peroxisome] + 0.375386 prot_F2Z6I5 [cytoplasm] -> (R)-3-hydroxy-cis-hexadec-9-enoyl-CoA [peroxisome]. 2-enoyl-CoA hydratase (3-hydroxy-cis-hexadec-9-enoyl-CoA), encoded by YALI0E15378g.
- NAD [peroxisome] + (R)-3-hydroxy-cis-hexadec-9-enoyl-CoA [peroxisome] + 0.375386 prot_F2Z6I5 [cytoplasm] -> H+_p+1 [peroxisome] + NADH [peroxisome] + 3-oxo-cis-hexadec-9-enoyl-CoA [peroxisome]. 3-hydroxyacyl-CoA dehydrogenase (3-oxo-cis-hexadec-9-enoyl-CoA), encoded by YALI0E15378g.
- H+_p+1 [peroxisome] + NADH [peroxisome] + 3-oxohexacosanoyl-CoA [peroxisome] + 1.8636 prot_F2Z6I5 [cytoplasm] -> NAD [peroxisome] + (R)-3-hydroxyhexacosanoyl-CoA [peroxisome]. 3-hydroxyacyl-CoA dehydrogenase (3-oxohexacosanoyl-CoA) (reversible), encoded by YALI0E15378g.
- NAD [peroxisome] + (R)-3-hydroxyhexacosanoyl-CoA [peroxisome] + 2.56365 prot_F2Z6I5 [cytoplasm] -> H+_p+1 [peroxisome] + NADH [peroxisome] + 3-oxohexacosanoyl-CoA [peroxisome]. 3-hydroxyacyl-CoA dehydrogenase (3-oxohexacosanoyl-CoA), encoded by YALI0E15378g.
- H+_p+1 [peroxisome] + trans-2,trans-4-dodecadienoyl-CoA [peroxisome] + NADPH [peroxisome] + 0.222468 prot_Q6CD80 [cytoplasm] -> trans-dodec-3-enoyl-CoA [peroxisome] + NADP(+) [peroxisome]. 2,4-dienoyl-CoA reductase (trans-2,trans-4-dodecadienoyl-CoA), encoded by YALI0C03003g.
- trans-dodec-3-enoyl-CoA [peroxisome] + 0.00182455 prot_Q6CF43 [cytoplasm] -> trans-dodec-2-enoyl-CoA [peroxisome]. delta3,delta2-enoyl-CoA isomerase (trans-dodec-3-enoyl-CoA), encoded by YALI0B10406g.
- H+_p+1 [peroxisome] + trans-2,trans-4-dodecadienoyl-CoA [peroxisome] + NADPH [peroxisome] + 0.221501 prot_Q6CAL6 [cytoplasm] -> trans-dodec-3-enoyl-CoA [peroxisome] + NADP(+) [peroxisome]. 2,4-dienoyl-CoA reductase (trans-2,trans-4-dodecadienoyl-CoA), encoded by YALI0D01694g.
- H+_p+1 [peroxisome] + trans-2,trans-4-dodecadienoyl-CoA [peroxisome] + NADPH [peroxisome] + 0.219026 prot_Q6C5X5 [cytoplasm] -> trans-dodec-3-enoyl-CoA [peroxisome] + NADP(+) [peroxisome]. 2,4-dienoyl-CoA reductase (trans-2,trans-4-dodecadienoyl-CoA), encoded by YALI0E14322g.
- H+_p+1 [peroxisome] + trans-2,trans-4-tetradecadienoyl-CoA [peroxisome] + NADPH [peroxisome] + 0.222468 prot_Q6CD80 [cytoplasm] -> trans-tetradec-3-enoyl-CoA [peroxisome] + NADP(+) [peroxisome]. 2,4-dienoyl-CoA reductase (trans-2,trans-4-tetradecadienoyl-CoA), encoded by YALI0C03003g.
- trans-tetradec-3-enoyl-CoA [peroxisome] + 0.00182455 prot_Q6CF43 [cytoplasm] -> trans-tetradec-2-enoyl-CoA [peroxisome]. delta3,delta2-enoyl-CoA isomerase (trans-tetradec-3-enoyl-CoA), encoded by YALI0B10406g.
- H+_p+1 [peroxisome] + trans-2,trans-4-tetradecadienoyl-CoA [peroxisome] + NADPH [peroxisome] + 0.221501 prot_Q6CAL6 [cytoplasm] -> trans-tetradec-3-enoyl-CoA [peroxisome] + NADP(+) [peroxisome]. 2,4-dienoyl-CoA reductase (trans-2,trans-4-tetradecadienoyl-CoA), encoded by YALI0D01694g.
- H+_p+1 [peroxisome] + trans-2,trans-4-tetradecadienoyl-CoA [peroxisome] + NADPH [peroxisome] + 0.219026 prot_Q6C5X5 [cytoplasm] -> trans-tetradec-3-enoyl-CoA [peroxisome] + NADP(+) [peroxisome]. 2,4-dienoyl-CoA reductase (trans-2,trans-4-tetradecadienoyl-CoA), encoded by YALI0E14322g.
- CoA [peroxisome] + 3-oxohexacosanoyl-CoA [peroxisome] + 1.86259 prot_Q05493 [cytoplasm] -> acetyl-CoA [peroxisome] + tetracosanoyl-CoA [peroxisome]. acetyl-CoA C-acyltransferase (tetracosanoyl-CoA), encoded by YALI0E18568g.
- tetracosanoyl-CoA [peroxisome] + oxygen [peroxisome] + 2.40768 prot_O74935 [cytoplasm] -> trans-tetracos-2-enoyl-CoA [peroxisome] + hydrogen peroxide [peroxisome]. acyl-CoA oxidase (tetracosanoyl-CoA), encoded by YALI0F10857g.
- trans-tetracos-2-enoyl-CoA [peroxisome] + H2O [peroxisome] + 0.375386 prot_F2Z6I5 [cytoplasm] -> (R)-3-hydroxytetracosanoyl-CoA [peroxisome]. 2-enoyl-CoA hydratase (3-hydroxytetracosanoyl-CoA), encoded by YALI0E15378g.
- NAD [peroxisome] + (R)-3-hydroxytetracosanoyl-CoA [peroxisome] + 2.52688 prot_F2Z6I5 [cytoplasm] -> H+_p+1 [peroxisome] + NADH [peroxisome] + 3-oxotetracosanoyl-CoA [peroxisome]. 3-hydroxyacyl-CoA dehydrogenase (3-oxotetracosanoyl-CoA), encoded by YALI0E15378g.
- 3-oxotetracosanoyl-CoA [peroxisome] + CoA [peroxisome] + 1.86259 prot_Q05493 [cytoplasm] -> docosanoyl-CoA [peroxisome] + acetyl-CoA [peroxisome]. acetyl-CoA C-acyltransferase (docosanoyl-CoA), encoded by YALI0E18568g.
- docosanoyl-CoA [peroxisome] + oxygen [peroxisome] + 2.37506 prot_O74935 [cytoplasm] -> trans-docos-2-enoyl-CoA [peroxisome] + hydrogen peroxide [peroxisome]. acyl-CoA oxidase (docosanoyl-CoA), encoded by YALI0F10857g.
- trans-docos-2-enoyl-CoA [peroxisome] + H2O [peroxisome] + 2.85969 prot_F2Z6I5 [cytoplasm] -> (R)-3-hydroxydocosanoyl-CoA [peroxisome]. 2-enoyl-CoA hydratase (3-hydroxydocosanoyl-CoA), encoded by YALI0E15378g.
- NAD [peroxisome] + (R)-3-hydroxydocosanoyl-CoA [peroxisome] + 2.48774 prot_F2Z6I5 [cytoplasm] -> H+_p+1 [peroxisome] + NADH [peroxisome] + 3-oxodocosanoyl-CoA [peroxisome]. 3-hydroxyacyl-CoA dehydrogenase (3-oxodocosanoyl-CoA), encoded by YALI0E15378g.
- 3-oxodocosanoyl-CoA [peroxisome] + CoA [peroxisome] + 1.86259 prot_Q05493 [cytoplasm] -> icosanoyl-CoA [peroxisome] + acetyl-CoA [peroxisome]. acetyl-CoA C-acyltransferase (icosanoyl-CoA), encoded by YALI0E18568g.
- icosanoyl-CoA [peroxisome] + oxygen [peroxisome] + 2.3417 prot_O74935 [cytoplasm] -> trans-icos-2-enoyl-CoA [peroxisome] + hydrogen peroxide [peroxisome]. acyl-CoA oxidase (icosanoyl-CoA), encoded by YALI0F10857g.
- trans-icos-2-enoyl-CoA [peroxisome] + H2O [peroxisome] + 0.375386 prot_F2Z6I5 [cytoplasm] -> (R)-3-hydroxyicosanoyl-CoA [peroxisome]. 2-enoyl-CoA hydratase (3-hydroxyicosanoyl-CoA), encoded by YALI0E15378g.
- NAD [peroxisome] + (R)-3-hydroxyicosanoyl-CoA [peroxisome] + 2.44604 prot_F2Z6I5 [cytoplasm] -> H+_p+1 [peroxisome] + NADH [peroxisome] + 3-oxoicosanoyl-CoA [peroxisome]. 3-hydroxyacyl-CoA dehydrogenase (3-oxoicosanoyl-CoA), encoded by YALI0E15378g.
- 3-oxoicosanoyl-CoA [peroxisome] + CoA [peroxisome] + 1.86259 prot_Q05493 [cytoplasm] -> acetyl-CoA [peroxisome] + stearoyl-CoA [peroxisome]. acetyl-CoA C-acyltransferase (stearoyl-CoA), encoded by YALI0E18568g.
- oxygen [peroxisome] + stearoyl-CoA [peroxisome] + 1.28613 prot_O74936 [cytoplasm] -> hydrogen peroxide [peroxisome] + trans-octadec-2-enoyl-CoA [peroxisome]. acyl-CoA oxidase (octadecanoyl-CoA), encoded by YALI0D24750g.
- trans-icos-2-enoyl-CoA [peroxisome] + H2O [peroxisome] + 0.0586375 prot_Q6C203 [cytoplasm] -> (R)-3-hydroxyicosanoyl-CoA [peroxisome]. 2-enoyl-CoA hydratase (3-hydroxyicosanoyl-CoA), encoded by YALI0F11935g.
- icosanoyl-CoA + oxygen -> trans-icos-2-enoyl-CoA + hydrogen peroxide in the peroxisome. acyl-CoA oxidase (icosanoyl-CoA), encoded by YALI0D27654g.
- icosanoyl-CoA [peroxisome] + oxygen [peroxisome] + 2.40291 prot_F2Z630 [cytoplasm] -> trans-icos-2-enoyl-CoA [peroxisome] + hydrogen peroxide [peroxisome]. acyl-CoA oxidase (icosanoyl-CoA), encoded by YALI0C23859g.
- trans-docos-2-enoyl-CoA [peroxisome] + H2O [peroxisome] + 6.48121 prot_Q6C203 [cytoplasm] -> (R)-3-hydroxydocosanoyl-CoA [peroxisome]. 2-enoyl-CoA hydratase (3-hydroxydocosanoyl-CoA), encoded by YALI0F11935g.
- docosanoyl-CoA + oxygen -> trans-docos-2-enoyl-CoA + hydrogen peroxide in the peroxisome. acyl-CoA oxidase (docosanoyl-CoA), encoded by YALI0D27654g.
- docosanoyl-CoA [peroxisome] + oxygen [peroxisome] + 2.42403 prot_F2Z630 [cytoplasm] -> trans-docos-2-enoyl-CoA [peroxisome] + hydrogen peroxide [peroxisome]. acyl-CoA oxidase (docosanoyl-CoA), encoded by YALI0C23859g.
- trans-tetracos-2-enoyl-CoA [peroxisome] + H2O [peroxisome] + 0.0586375 prot_Q6C203 [cytoplasm] -> (R)-3-hydroxytetracosanoyl-CoA [peroxisome]. 2-enoyl-CoA hydratase (3-hydroxytetracosanoyl-CoA), encoded by YALI0F11935g.
- tetracosanoyl-CoA + oxygen -> trans-tetracos-2-enoyl-CoA + hydrogen peroxide in the peroxisome. acyl-CoA oxidase (tetracosanoyl-CoA), encoded by YALI0D27654g.
- tetracosanoyl-CoA [peroxisome] + oxygen [peroxisome] + 2.45445 prot_F2Z630 [cytoplasm] -> trans-tetracos-2-enoyl-CoA [peroxisome] + hydrogen peroxide [peroxisome]. acyl-CoA oxidase (tetracosanoyl-CoA), encoded by YALI0C23859g.
- 3-oxo-cis-hexadec-9-enoyl-CoA [peroxisome] + CoA [peroxisome] + 1.86259 prot_Q05493 [cytoplasm] -> cis-tetradec-7-enoyl-CoA [peroxisome] + acetyl-CoA [peroxisome]. acetyl-CoA C-acyltransferase (cis-tetradec-7-enoyl-CoA), encoded by YALI0E18568g.
- cis-tetradec-7-enoyl-CoA [peroxisome] + oxygen [peroxisome] + 2.54466 prot_O74935 [cytoplasm] -> trans-2,cis-7-tetradecadienoyl-CoA [peroxisome] + hydrogen peroxide [peroxisome]. acyl-CoA oxidase (cis-tetradec-7-enoyl-CoA), encoded by YALI0F10857g.
- trans-2,cis-7-tetradecadienoyl-CoA [peroxisome] + H2O [peroxisome] + 0.375386 prot_F2Z6I5 [cytoplasm] -> (R)-3-hydroxy-cis-tetradec-7-enoyl-CoA [peroxisome]. 2-enoyl-CoA hydratase (3-hydroxy-cis-tetradec-7-enoyl-CoA), encoded by YALI0E15378g.
- NAD [peroxisome] + (R)-3-hydroxy-cis-tetradec-7-enoyl-CoA [peroxisome] + 0.375386 prot_F2Z6I5 [cytoplasm] -> H+_p+1 [peroxisome] + NADH [peroxisome] + 3-oxo-cis-tetradec-7-enoyl-CoA [peroxisome]. 3-hydroxyacyl-CoA dehydrogenase (3-oxo-cis-tetradec-7-enoyl-CoA), encoded by YALI0E15378g.
- 3-oxo-cis-tetradec-7-enoyl-CoA [peroxisome] + CoA [peroxisome] + 1.86259 prot_Q05493 [cytoplasm] -> cis-dodec-5-enoyl-CoA [peroxisome] + acetyl-CoA [peroxisome]. acetyl-CoA C-acyltransferase (cis-dodec-5-enoyl-CoA), encoded by YALI0E18568g.
- cis-dodec-5-enoyl-CoA [peroxisome] + oxygen [peroxisome] + 2.54466 prot_O74935 [cytoplasm] -> trans-2,cis-5-dodecadienoyl-CoA [peroxisome] + hydrogen peroxide [peroxisome]. acyl-CoA oxidase (cis-dodec-5-enoyl-CoA), encoded by YALI0F10857g.
- trans-2,cis-5-dodecadienoyl-CoA [peroxisome] + H2O [peroxisome] + 0.375386 prot_F2Z6I5 [cytoplasm] -> (R)-3-hydroxy-cis-dodec-5-enoyl-CoA [peroxisome]. 2-enoyl-CoA hydratase (3-hydroxy-cis-dodec-5-enoyl-CoA), encoded by YALI0E15378g.
- NAD [peroxisome] + (R)-3-hydroxy-cis-dodec-5-enoyl-CoA [peroxisome] + 0.375386 prot_F2Z6I5 [cytoplasm] -> H+_p+1 [peroxisome] + NADH [peroxisome] + 3-oxo-cis-dodec-5-enoyl-CoA [peroxisome]. 3-hydroxyacyl-CoA dehydrogenase (3-oxo-cis-dodec-5-enoyl-CoA), encoded by YALI0E15378g.
- 3-oxo-cis-dodec-5-enoyl-CoA [peroxisome] + CoA [peroxisome] + 1.86259 prot_Q05493 [cytoplasm] -> cis-dec-3-enoyl-CoA [peroxisome] + acetyl-CoA [peroxisome]. acetyl-CoA C-acyltransferase (cis-dec-3-enoyl-CoA), encoded by YALI0E18568g.
- cis-dec-3-enoyl-CoA [peroxisome] + 0.00182455 prot_Q6CF43 [cytoplasm] -> trans-dec-2-enoyl-CoA [peroxisome]. delta3,delta2-enoyl-CoA isomerase (cis-dec-3-enoyl-CoA), encoded by YALI0B10406g.
- trans-2,cis-5-dodecadienoyl-CoA [peroxisome] + 0.00182455 prot_Q6CF43 [cytoplasm] -> trans-3,cis-5-dodecadienoyl-CoA [peroxisome]. delta3,delta2-enoyl-CoA isomerase (trans-2,cis-5-dodecadienoyl-CoA), encoded by YALI0B10406g.
- trans-3,cis-5-dodecadienoyl-CoA [peroxisome] + 0.00182455 prot_Q6CF43 [cytoplasm] -> trans-2,trans-4-dodecadienoyl-CoA [peroxisome]. delta(3,5)-delta(2,4)-dienoyl-CoA isomerase (trans-3,cis-5-dodecadienoyl-CoA), encoded by YALI0B10406g.
- cis-dodec-5-enoyl-CoA + oxygen -> trans-2,cis-5-dodecadienoyl-CoA + hydrogen peroxide in the peroxisome. acyl-CoA oxidase (cis-dodec-5-enoyl-CoA), encoded by YALI0D27654g.
- cis-dodec-5-enoyl-CoA [peroxisome] + oxygen [peroxisome] + 2.53363 prot_F2Z630 [cytoplasm] -> trans-2,cis-5-dodecadienoyl-CoA [peroxisome] + hydrogen peroxide [peroxisome]. acyl-CoA oxidase (cis-dodec-5-enoyl-CoA), encoded by YALI0C23859g.
- cis-tetradec-7-enoyl-CoA + oxygen -> trans-2,cis-7-tetradecadienoyl-CoA + hydrogen peroxide in the peroxisome. acyl-CoA oxidase (cis-tetradec-7-enoyl-CoA), encoded by YALI0D27654g.
- cis-tetradec-7-enoyl-CoA [peroxisome] + oxygen [peroxisome] + 2.53363 prot_F2Z630 [cytoplasm] -> trans-2,cis-7-tetradecadienoyl-CoA [peroxisome] + hydrogen peroxide [peroxisome]. acyl-CoA oxidase (cis-tetradec-7-enoyl-CoA), encoded by YALI0C23859g.
- palmitoleoyl-CoA + oxygen -> trans-2,cis-9-hexadecadienoyl-CoA + hydrogen peroxide in the peroxisome. acyl-CoA oxidase (palmitoleoyl-CoA), encoded by YALI0D27654g.
- palmitoleoyl-CoA [peroxisome] + oxygen [peroxisome] + 2.37085 prot_F2Z630 [cytoplasm] -> trans-2,cis-9-hexadecadienoyl-CoA [peroxisome] + hydrogen peroxide [peroxisome]. acyl-CoA oxidase (palmitoleoyl-CoA), encoded by YALI0C23859g.
- CoA [peroxisome] + ATP [peroxisome] + stearate [peroxisome] + 28.6162 prot_Q6C5Q8 [cytoplasm] -> stearoyl-CoA [peroxisome] + AMP [peroxisome] + diphosphate [peroxisome]. fatty-acid--CoA ligase (octadecanoate), peroxisome, encoded by YALI0E16016g.
- oleate [peroxisome] + CoA [peroxisome] + ATP [peroxisome] + 26.5543 prot_Q6C5Q8 [cytoplasm] -> oleoyl-CoA [peroxisome] + AMP [peroxisome] + diphosphate [peroxisome]. fatty-acid--CoA ligase (octadecenoate), peroxisome, encoded by YALI0E16016g.
- oleoyl-CoA [peroxisome] + oxygen [peroxisome] + 2.36514 prot_O74935 [cytoplasm] -> trans-2,cis-9-octadecadienoyl-CoA [peroxisome] + hydrogen peroxide [peroxisome]. acyl-CoA oxidase (oleoyl-CoA), encoded by YALI0F10857g.
- trans-2,cis-9-octadecadienoyl-CoA [peroxisome] + H2O [peroxisome] + 0.375386 prot_F2Z6I5 [cytoplasm] -> (R)-3-hydroxy-cis-octadec-9-enoyl-CoA [peroxisome]. 2-enoyl-CoA hydratase (3-hydroxy-cis-octadec-9-enoyl-CoA), encoded by YALI0E15378g.
- NAD [peroxisome] + (R)-3-hydroxy-cis-octadec-9-enoyl-CoA [peroxisome] + 0.375386 prot_F2Z6I5 [cytoplasm] -> H+_p+1 [peroxisome] + NADH [peroxisome] + 3-oxo-cis-octadec-9-enoyl-CoA [peroxisome]. 3-hydroxyacyl-CoA dehydrogenase (3-oxo-cis-octadec-9-enoyl-CoA), encoded by YALI0E15378g.
- 3-oxo-cis-octadec-9-enoyl-CoA [peroxisome] + CoA [peroxisome] + 1.86259 prot_Q05493 [cytoplasm] -> cis-hexadec-7-enoyl-CoA [peroxisome] + acetyl-CoA [peroxisome]. acetyl-CoA C-acyltransferase (cis-hexadec-7-enoyl-CoA), encoded by YALI0E18568g.
- cis-hexadec-7-enoyl-CoA [peroxisome] + oxygen [peroxisome] + 2.88902 prot_O74935 [cytoplasm] -> trans-2,cis-7-hexadecadienoyl-CoA [peroxisome] + hydrogen peroxide [peroxisome]. acyl-CoA oxidase (cis-hexadec-7-enoyl-CoA), encoded by YALI0F10857g.
- trans-2,cis-7-hexadecadienoyl-CoA [peroxisome] + H2O [peroxisome] + 0.375386 prot_F2Z6I5 [cytoplasm] -> (R)-3-hydroxy-cis-hexadec-7-enoyl-CoA [peroxisome]. 2-enoyl-CoA hydratase (3-hydroxy-cis-hexadec-7-enoyl-CoA), encoded by YALI0E15378g.
- NAD [peroxisome] + (R)-3-hydroxy-cis-hexadec-7-enoyl-CoA [peroxisome] + 0.375386 prot_F2Z6I5 [cytoplasm] -> H+_p+1 [peroxisome] + NADH [peroxisome] + 3-oxo-cis-hexadec-7-enoyl-CoA [peroxisome]. 3-hydroxyacyl-CoA dehydrogenase (3-oxo-cis-hexadec-7-enoyl-CoA), encoded by YALI0E15378g.
- 3-oxo-cis-hexadec-7-enoyl-CoA [peroxisome] + CoA [peroxisome] + 1.86259 prot_Q05493 [cytoplasm] -> cis-tetradec-5-enoyl-CoA [peroxisome] + acetyl-CoA [peroxisome]. acetyl-CoA C-acyltransferase (cis-tetradec-5-enoyl-CoA), encoded by YALI0E18568g.
- cis-tetradec-5-enoyl-CoA [peroxisome] + oxygen [peroxisome] + 2.28537 prot_O74935 [cytoplasm] -> trans-2,cis-5-tetradecadienoyl-CoA [peroxisome] + hydrogen peroxide [peroxisome]. acyl-CoA oxidase (cis-tetradec-5-enoyl-CoA), encoded by YALI0F10857g.
- trans-2,cis-5-tetradecadienoyl-CoA [peroxisome] + H2O [peroxisome] + 0.375386 prot_F2Z6I5 [cytoplasm] -> (R)-3-hydroxy-cis-tetradec-5-enoyl-CoA [peroxisome]. 2-enoyl-CoA hydratase (3-hydroxy-cis-tetradec-5-enoyl-CoA), encoded by YALI0E15378g.
- NAD [peroxisome] + (R)-3-hydroxy-cis-tetradec-5-enoyl-CoA [peroxisome] + 0.375386 prot_F2Z6I5 [cytoplasm] -> H+_p+1 [peroxisome] + NADH [peroxisome] + 3-oxo-cis-tetradec-5-enoyl-CoA [peroxisome]. 3-hydroxyacyl-CoA dehydrogenase (3-oxo-cis-tetradec-5-enoyl-CoA), encoded by YALI0E15378g.
- 3-oxo-cis-tetradec-5-enoyl-CoA [peroxisome] + CoA [peroxisome] + 1.86259 prot_Q05493 [cytoplasm] -> cis-dodec-3-enoyl-CoA [peroxisome] + acetyl-CoA [peroxisome]. acetyl-CoA C-acyltransferase (cis-dodec-3-enoyl-CoA), encoded by YALI0E18568g.
- cis-dodec-3-enoyl-CoA [peroxisome] + 0.881071 prot_Q6CF43 [cytoplasm] -> trans-dodec-2-enoyl-CoA [peroxisome]. delta3,delta2-enoyl-CoA isomerase (cis-dodec-3-enoyl-CoA), encoded by YALI0B10406g.
- trans-2,cis-5-tetradecadienoyl-CoA [peroxisome] + 0.00182455 prot_Q6CF43 [cytoplasm] -> trans-3,cis-5-tetradecadienoyl-CoA [peroxisome]. delta3,delta2-enoyl-CoA isomerase (trans-2,cis-5-tetradecadienoyl-CoA), encoded by YALI0B10406g.
- trans-3,cis-5-tetradecadienoyl-CoA [peroxisome] + 0.00182455 prot_Q6CF43 [cytoplasm] -> trans-2,trans-4-tetradecadienoyl-CoA [peroxisome]. delta(3,5)-delta(2,4)-dienoyl-CoA isomerase (trans-3,cis-5-tetradecadienoyl-CoA), encoded by YALI0B10406g.
- cis-tetradec-5-enoyl-CoA + oxygen -> trans-2,cis-5-tetradecadienoyl-CoA + hydrogen peroxide in the peroxisome. acyl-CoA oxidase (cis-tetradec-5-enoyl-CoA), encoded by YALI0D27654g.
- cis-tetradec-5-enoyl-CoA [peroxisome] + oxygen [peroxisome] + 2.34025 prot_F2Z630 [cytoplasm] -> trans-2,cis-5-tetradecadienoyl-CoA [peroxisome] + hydrogen peroxide [peroxisome]. acyl-CoA oxidase (cis-tetradec-5-enoyl-CoA), encoded by YALI0C23859g.
- cis-hexadec-7-enoyl-CoA + oxygen -> trans-2,cis-7-hexadecadienoyl-CoA + hydrogen peroxide in the peroxisome. acyl-CoA oxidase (cis-hexadec-7-enoyl-CoA), encoded by YALI0D27654g.
- cis-hexadec-7-enoyl-CoA [peroxisome] + oxygen [peroxisome] + 2.90487 prot_F2Z630 [cytoplasm] -> trans-2,cis-7-hexadecadienoyl-CoA [peroxisome] + hydrogen peroxide [peroxisome]. acyl-CoA oxidase (cis-hexadec-7-enoyl-CoA), encoded by YALI0C23859g.
- oleoyl-CoA + oxygen -> trans-2,cis-9-octadecadienoyl-CoA + hydrogen peroxide in the peroxisome. acyl-CoA oxidase (oleoyl-CoA), encoded by YALI0D27654g.
- oleoyl-CoA [peroxisome] + oxygen [peroxisome] + 2.39529 prot_F2Z630 [cytoplasm] -> trans-2,cis-9-octadecadienoyl-CoA [peroxisome] + hydrogen peroxide [peroxisome]. acyl-CoA oxidase (oleoyl-CoA), encoded by YALI0C23859g.
- CoA [cell envelope] + arachidate [cell envelope] + ATP [cell envelope] + 0.824184 prot_Q6C8Q3 [cytoplasm] -> AMP [cell envelope] + diphosphate [cell envelope] + icosanoyl-CoA [cell envelope]. fatty-acid--CoA ligase (arachidate), cell envelope, encoded by YALI0D17864g.
- CoA [cell envelope] + behenate [cell envelope] + ATP [cell envelope] + 0.824184 prot_Q6C8Q3 [cytoplasm] -> AMP [cell envelope] + diphosphate [cell envelope] + docosanoyl-CoA [cell envelope]. fatty-acid--CoA ligase (behenate), cell envelope, encoded by YALI0D17864g.
- CoA [cell envelope] + lignoceric acid [cell envelope] + ATP [cell envelope] + 0.824184 prot_Q6C8Q3 [cytoplasm] -> AMP [cell envelope] + diphosphate [cell envelope] + tetracosanoyl-CoA [cell envelope]. fatty-acid--CoA ligase (lignoceric acid), cell envelope, encoded by YALI0D17864g.
- CoA [cell envelope] + cerotic acid [cell envelope] + ATP [cell envelope] + 0.824184 prot_Q6C8Q3 [cytoplasm] -> AMP [cell envelope] + diphosphate [cell envelope] + hexacosanoyl-CoA [cell envelope]. fatty-acid--CoA ligase (cerotic acid), cell envelope, encoded by YALI0D17864g.
- ATP [endoplasmic reticulum membrane] + behenate [endoplasmic reticulum membrane] + CoA [endoplasmic reticulum membrane] + 0.824184 prot_Q6C8Q3 [cytoplasm] -> docosanoyl-CoA [endoplasmic reticulum membrane] + AMP [endoplasmic reticulum membrane] + diphosphate [endoplasmic reticulum membrane]. fatty-acid--CoA ligase (behenate), ER membrane, encoded by YALI0D17864g.
- ATP [endoplasmic reticulum membrane] + lignoceric acid [endoplasmic reticulum membrane] + CoA [endoplasmic reticulum membrane] + 0.824184 prot_Q6C8Q3 [cytoplasm] -> tetracosanoyl-CoA [endoplasmic reticulum membrane] + AMP [endoplasmic reticulum membrane] + diphosphate [endoplasmic reticulum membrane]. fatty-acid--CoA ligase (lignoceric acid), ER membrane, encoded by YALI0D17864g.
- ATP [endoplasmic reticulum membrane] + cerotic acid [endoplasmic reticulum membrane] + CoA [endoplasmic reticulum membrane] + 0.824184 prot_Q6C8Q3 [cytoplasm] -> hexacosanoyl-CoA [endoplasmic reticulum membrane] + AMP [endoplasmic reticulum membrane] + diphosphate [endoplasmic reticulum membrane]. fatty-acid--CoA ligase (cerotic acid), ER membrane, encoded by YALI0D17864g.
- ATP [lipid particle] + behenate [lipid particle] + CoA [lipid particle] + 0.824184 prot_Q6C8Q3 [cytoplasm] -> AMP [lipid particle] + docosanoyl-CoA [lipid particle] + diphosphate [lipid particle]. fatty-acid--CoA ligase (behenate), lipid particle, encoded by YALI0D17864g.
- ATP [lipid particle] + lignoceric acid [lipid particle] + CoA [lipid particle] + 0.824184 prot_Q6C8Q3 [cytoplasm] -> AMP [lipid particle] + tetracosanoyl-CoA [lipid particle] + diphosphate [lipid particle]. fatty-acid--CoA ligase (lignoceric acid), lipid particle, encoded by YALI0D17864g.
- ATP [lipid particle] + cerotic acid [lipid particle] + CoA [lipid particle] + 0.824184 prot_Q6C8Q3 [cytoplasm] -> AMP [lipid particle] + hexacosanoyl-CoA [lipid particle] + diphosphate [lipid particle]. fatty-acid--CoA ligase (cerotic acid), lipid particle, encoded by YALI0D17864g.
- octanoyl-CoA [peroxisome] + oxygen [peroxisome] + 1.12581 prot_O74936 [cytoplasm] -> trans-oct-2-enoyl-CoA [peroxisome] + hydrogen peroxide [peroxisome]. acyl-CoA oxidase (octanoyl-CoA), encoded by YALI0D24750g.
- trans-oct-2-enoyl-CoA [peroxisome] + H2O [peroxisome] + 1.93678 prot_F2Z6I5 [cytoplasm] -> (R)-3-hydroxyoctanoyl-CoA [peroxisome]. 2-enoyl-CoA hydratase (3-hydroxyoctanoyl-CoA), encoded by YALI0E15378g.
- NAD [peroxisome] + (R)-3-hydroxyoctanoyl-CoA [peroxisome] + 2.12462 prot_F2Z6I5 [cytoplasm] -> H+_p+1 [peroxisome] + NADH [peroxisome] + 3-oxooctanoyl-CoA [peroxisome]. 3-hydroxyacyl-CoA dehydrogenase (3-oxooctanoyl-CoA), encoded by YALI0E15378g.
- 3-oxooctanoyl-CoA [peroxisome] + CoA [peroxisome] + 1.86259 prot_Q05493 [cytoplasm] -> hexanoyl-CoA [peroxisome] + acetyl-CoA [peroxisome]. acetyl-CoA C-acyltransferase (hexanoyl-CoA), encoded by YALI0E18568g.
- hexanoyl-CoA [peroxisome] + oxygen [peroxisome] + 1.07851 prot_O74936 [cytoplasm] -> trans-hex-2-enoyl-CoA [peroxisome] + hydrogen peroxide [peroxisome]. acyl-CoA oxidase (hexanoyl-CoA), encoded by YALI0D24750g.
- trans-hex-2-enoyl-CoA [peroxisome] + H2O [peroxisome] + 1.88448 prot_F2Z6I5 [cytoplasm] -> (R)-3-hydroxyhexanoyl-CoA [peroxisome]. 2-enoyl-CoA hydratase (3-hydroxyhexanoyl-CoA), encoded by YALI0E15378g.
- NAD [peroxisome] + (R)-3-hydroxyhexanoyl-CoA [peroxisome] + 2.76748 prot_F2Z6I5 [cytoplasm] -> H+_p+1 [peroxisome] + NADH [peroxisome] + 3-oxohexanoyl-CoA [peroxisome]. 3-hydroxyacyl-CoA dehydrogenase (3-oxohexanoyl-CoA), encoded by YALI0E15378g.
- 3-oxohexanoyl-CoA [peroxisome] + CoA [peroxisome] + 1.86259 prot_Q05493 [cytoplasm] -> butanoyl-CoA [peroxisome] + acetyl-CoA [peroxisome]. acetyl-CoA C-acyltransferase (butanoyl-CoA), encoded by YALI0E18568g.
- butanoyl-CoA [peroxisome] + oxygen [peroxisome] + 1.03391 prot_O74936 [cytoplasm] -> trans-but-2-enoyl-CoA [peroxisome] + hydrogen peroxide [peroxisome]. acyl-CoA oxidase (butanoyl-CoA), encoded by YALI0D24750g.
- trans-but-2-enoyl-CoA [peroxisome] + H2O [peroxisome] + 1.53565 prot_F2Z6I5 [cytoplasm] -> (R)-3-hydroxybutanoyl-CoA [peroxisome]. 2-enoyl-CoA hydratase (3-hydroxybutanoyl-CoA), encoded by YALI0E15378g.
- NAD [peroxisome] + (R)-3-hydroxybutanoyl-CoA [peroxisome] + 2.11097 prot_F2Z6I5 [cytoplasm] -> H+_p+1 [peroxisome] + NADH [peroxisome] + acetoacetyl-CoA [peroxisome]. 3-hydroxyacyl-CoA dehydrogenase (3-oxobutanoyl-CoA), encoded by YALI0E15378g.
- acetoacetyl-CoA [peroxisome] + CoA [peroxisome] + 0.808164 prot_Q05493 [cytoplasm] -> 2 acetyl-CoA [peroxisome]. acetyl-CoA C-acyltransferase (acetyl-CoA), encoded by YALI0E18568g.
- butanoyl-CoA + oxygen -> trans-but-2-enoyl-CoA + hydrogen peroxide in the peroxisome. acyl-CoA oxidase (butanoyl-CoA), encoded by YALI0D27654g.
- butanoyl-CoA [peroxisome] + oxygen [peroxisome] + 2.17278 prot_F2Z630 [cytoplasm] -> trans-but-2-enoyl-CoA [peroxisome] + hydrogen peroxide [peroxisome]. acyl-CoA oxidase (butanoyl-CoA), encoded by YALI0C23859g.
- hexanoyl-CoA + oxygen -> trans-hex-2-enoyl-CoA + hydrogen peroxide in the peroxisome. acyl-CoA oxidase (hexanoyl-CoA), encoded by YALI0D27654g.
- hexanoyl-CoA [peroxisome] + oxygen [peroxisome] + 2.19518 prot_F2Z630 [cytoplasm] -> trans-hex-2-enoyl-CoA [peroxisome] + hydrogen peroxide [peroxisome]. acyl-CoA oxidase (hexanoyl-CoA), encoded by YALI0C23859g.
- octanoyl-CoA + oxygen -> trans-oct-2-enoyl-CoA + hydrogen peroxide in the peroxisome. acyl-CoA oxidase (octanoyl-CoA), encoded by YALI0D27654g.
- octanoyl-CoA [peroxisome] + oxygen [peroxisome] + 2.23341 prot_F2Z630 [cytoplasm] -> trans-oct-2-enoyl-CoA [peroxisome] + hydrogen peroxide [peroxisome]. acyl-CoA oxidase (octanoyl-CoA), encoded by YALI0C23859g.
- glutaryl-CoA [mitochondrion] + FAD [mitochondrion] + 0.954209 prot_Q6C0L1 [cytoplasm] -> crotonoyl-CoA [mitochondrion] + CO2 [mitochondrion] + FADH2 [mitochondrion]. glutaryl-CoA dehydrogenase, encoded by YALI0F23749g.